HYALURONAN METABOLISM in an organism or community that the file does not name
Subsystem of reduced_model_S34 (LewisLabUCSD/iCHO3K), a genome-scale metabolic model of an organism or community that the file does not name. It holds 5 reactions and 9 genes.

1. beta-glucuronidase, lysosomal
   h2o + hyaluronan => d-glucuronate + hyaluronan degradation product 1  (lysosome)
   Genes: Gusb or Hyal3

2. beta-N-acetylhexosaminidase, lysosomal
   h2o + hyaluronan degradation product 1 => n-acetyl-d-glucosamine + hyaluronan biosynthesis, precursor 1  (lysosome)
   Genes: Hexa or (Hexa and LOC100756663 and LOC100756951 and LOC100766960)

3. beta-glucuronidase, lysosomal
   2 h2o + hyaluronan biosynthesis, precursor 1 => n-acetyl-d-glucosamine + d-glucuronate  (lysosome)
   Genes: Gusb

4. hyaluronan synthase
   udp-d-glucuronate [cytosol] + udp-n-acetyl-d-glucosamine [cytosol] => 2 H+ [cytosol] + 2 udp c9h11n2o12p2 [cytosol] + hyaluronan biosynthesis, precursor 1 [extracellular space]
   Genes: Has2 or Has3 or LOC113833756

5. hyaluronan synthase
   udp-d-glucuronate [cytosol] + udp-n-acetyl-d-glucosamine [cytosol] + hyaluronan biosynthesis, precursor 1 [extracellular space] => 2 H+ [cytosol] + 2 udp c9h11n2o12p2 [cytosol] + hyaluronan [extracellular space]
   Genes: Has2 or Has3 or LOC113833756